AGORA2 Salmonella enterica subsp enterica serovar Enteritidis str 629164 26: genome-scale metabolic model of Salmonella enterica subsp enterica serovar Enteritidis str 629164 26 (version 2.01)
AGORA2 reconstructs the metabolism of human-associated microbes: drafts from KBase/ModelSEED refined with the DEMETER pipeline (Heinken et al. 2023, PMID 36658342).

The model has 1879 reactions, 1535 metabolites and 946 genes. Metabolites by compartment: cytosol 1161, extracellular space 187, periplasm 187.

Subsystems (reactions, genes):
- Transport, periplasmatic: 404, 0
- Exchange/demand reaction: 205, 102
- Glycerophospholipid metabolism: 189, 26
- Fatty acid synthesis: 127, 8
- Nucleotide interconversion: 75, 42
- Vitamin B12 metabolism: 36, 28
- Glycolysis/gluconeogenesis: 35, 36
- Cell wall biosynthesis: 35, 23
- Arginine and proline metabolism: 33, 32
- Valine, leucine, and isoleucine metabolism: 31, 33
- Reactions with no subsystem: 31, 17
- Lipopolysaccharide biosynthesis: 30, 24
- Pentose phosphate pathway: 28, 30
- Ubiquinone and other terpenoid-quinone biosynthesis: 24, 18
- Pyruvate metabolism: 24, 33
- Folate metabolism: 23, 18
- Pyrimidine synthesis: 23, 17
- Citric acid cycle: 22, 34
- Methionine and cysteine metabolism: 20, 23
- Starch and sucrose metabolism: 20, 13
- Fructose and mannose metabolism: 19, 20
- Peptide metabolism: 18, 7
- Glycine, serine, alanine, and threonine metabolism: 18, 24
- NAD metabolism: 18, 17
- Biotin metabolism: 17, 9
- Histidine metabolism: 17, 15
- Pentose and glucuronate interconversions: 16, 19
- Aminosugar metabolism: 16, 16
- Lysine metabolism: 15, 12
- Terpenoid backbone biosynthesis: 15, 9
- Tyrosine metabolism: 14, 17
- Vitamin B6 metabolism: 13, 13
- Purine catabolism: 13, 12
- Purine synthesis: 13, 12
- Thiamine metabolism: 13, 14
- Vitamin B2 metabolism: 13, 13
- CoA synthesis: 12, 11
- Pyrimidine catabolism: 12, 8
- Propanoate metabolism: 11, 17
- Drug metabolism: 11, 2
- Phenylalanine metabolism: 11, 21
- Glyoxylate and dicarboxylate metabolism: 11, 21
- Butanoate metabolism: 10, 10
- Fatty acid oxidation: 10, 7
- Alanine and aspartate metabolism: 10, 17
- Glutamate metabolism: 9, 13
- Tryptophan metabolism: 9, 12
- Heme synthesis: 9, 8
- Galactose metabolism: 9, 10
- Glutathione metabolism: 8, 12
- Urea cycle: 7, 10
- Ascorbate and aldarate metabolism: 6, 4
- Sulfur metabolism: 6, 8
- Unassigned: 6, 12
- Others: 5, 6
- Beta-alanine metabolism: 4, 3
- Nucleotide salvage pathway: 4, 4
- Cholesterol metabolism: 4, 3
- Tetrahydrobiopterin metabolism: 3, 2
- Plant polysaccharide degradation: 3, 1
- Inositol phosphate metabolism: 3, 1
- Nitrogen metabolism: 3, 2
- ROS detoxification: 3, 7
- Biosynthesis of siderophore group nonribosomal peptides: 2, 2
- Nucleotide sugar metabolism: 2, 4
- tRNA Charging: 2, 2
- Carbon fixation pathways in prokaryotes: 1, 2
- Phosphonate and phosphinate metabolism: 1, 1
- Aminobenzoate degradation: 1, 2
- Transport, extracellular: 1, 0
- Miscellaneous: 1, 1
- Squalene and cholesterol synthesis: 1, 1
- Aminophosphonate metabolism: 1, 1
- Oxidative phosphorylation: 1, 1
- Lipoate metabolism: 1, 2
- Selenoamino acid metabolism: 1, 1
- Naphthalene degradation: 1, 1